Generic genome-scale metabolic model of Homo sapiens (WalhoutLab/eFPA): Ether lipid metabolism
Organism: Homo sapiens
16 reactions and 48 genes.

1. HMR_0703, EC 1.2.1.2
   2 H+ + 2 NADPH + palmitoyl-CoA => CoA + hexadecanol + 2 NADP+  (peroxisome)
   Genes: FAR2 or FAR1
   Evidence: PMID 15220348

2. HMR_0706, EC 2.3.1.42
   1-palmitoyl-dihydroxyacetone-phosphate + hexadecanol => GO3P + H+ + palmitate  (peroxisome)
   Genes: GNPAT
   Evidence: PMID 10215861, 10692424, 10415121

3. HMR_0705, EC 2.3.1.42
   DHAP + palmitoyl-CoA => 1-palmitoyl-dihydroxyacetone-phosphate + CoA  (peroxisome)
   Genes: GNPAT
   Evidence: PMID 10215861, 9536089, 11237722, 8186247

4. HMR_0708, EC 2.3.1.42
   GO3P + H+ + NADPH => 1-hexadecylglycerol-3-phosphate + NADP+  (cytosol)
   Genes: GNPAT
   Evidence: PMID 2335525

5. HMR_7598, EC 3.1.3.4
   2-acyl-1-alkyl-sn-glycero-3-phosphate + H2O => 1-alkyl-2-acylglycerol + Pi  (cytosol)
   Genes: PLPP1 or LPIN2 or PLPPR2 or PLPPR4 or PLPPR3 or LPIN3 or LPIN1 or PLPP2 or PLPP5 or PLPP3 or PLPP4

6. HMR_7600, EC 2.7.8.2
   1-alkyl-2-acylglycerol + CDP-choline => 1-radyl-2-acyl-sn-glycero-3-phosphocholine + CMP + H+  (cytosol)
   Genes: CHPT1 or CEPT1

7. HMR_7615, EC 3.1.1.4
   1-radyl-2-acyl-sn-glycero-3-phosphocholine + H2O => 1-organyl-2-lyso-sn-glycero-3-phosphocholine + H+ + fatty acid pool  (cytosol)
   Genes: PLA2G10 or PLA2G3 or PLA2G4C or PLA2G4A or PLA2G2D or PLA2G12A or PLA2G5 or PLA2G12B or PLA2G2F or PLA2G4D or PLB1 or PLA2G4F or JMJD7-PLA2G4B or PLA2G1B or PLAAT3 or PLA2G6 or PLA2G2C or PLA2G4E or PLA2G2A or PLA2G2E or PLA2G4B

8. HMR_7614, EC 2.3.1.23
   1-organyl-2-lyso-sn-glycero-3-phosphocholine + acyl-CoA pool => 1-radyl-2-acyl-sn-glycero-3-phosphocholine + CoA  (cytosol)
   Genes: LPCAT2 or LPCAT3 or LPCAT1 or LPCAT4

9. HMR_7604, EC 2.7.8.1
   1-alkenyl-2-acylglycerol + CDP-ethanolamine <=> CMP + H+ + O-1-alk-1-enyl-2-acyl-sn-glycero-3-phosphoethanolamine  (cytosol)
   Genes: CEPT1 or SELENOI

10. HMR_7603, EC 3.1.1.4
   H2O + O-1-alk-1-enyl-2-acyl-sn-glycero-3-phosphoethanolamine => 1-(1-alkenyl)-sn-glycero-3-phosphoethanolamine + H+ + fatty acid pool  (cytosol)
   Genes: PLA2G10 or PLA2G3 or PLA2G4C or PLA2G4A or PLA2G2D or PLA2G12A or PLA2G5 or PLA2G12B or PLA2G2F or PLA2G4D or PLB1 or PLA2G4F or JMJD7-PLA2G4B or PLA2G1B or PLAAT3 or PLA2G6 or PLA2G2C or PLA2G4E or PLA2G2A or PLA2G2E or PLA2G4B

11. HMR_7602, EC 2.3.1.23
   1-(1-alkenyl)-sn-glycero-3-phosphoethanolamine + acyl-CoA pool => CoA + O-1-alk-1-enyl-2-acyl-sn-glycero-3-phosphoethanolamine  (cytosol)
   Genes: LPCAT2 or LPCAT3 or LPCAT1 or LPCAT4

12. HMR_7605, EC 3.1.4.4
   H2O + O-1-alk-1-enyl-2-acyl-sn-glycero-3-phosphoethanolamine => 2-acyl-1-(1-alkenyl)-sn-glycero-3-phosphate + ethanolamine + H+  (cytosol)
   Genes: PLD1 or PLD3 or PLD2 or PLD4

13. HMR_7606, EC 3.1.4.38
   1-(1-alkenyl)-sn-glycero-3-phosphoethanolamine + H2O => 1-(1-alkenyl)-sn-glycerol + ethanolamine-phosphate + H+  (cytosol)
   Genes: ENPP6

14. HMR_7607, EC 3.1.4.39
   1-(1-alkenyl)-sn-glycero-3-phosphoethanolamine + H+ + H2O => 1-(1-alkenyl)-sn-glycero-3-phosphate + ethanolamine  (cytosol)
   Genes: ENPP2

15. HMR_7610, EC 2.7.8.2
   1-alkyl-2-acetyl-sn-glycerol + CDP-choline <=> 2-acetyl-1-alkyl-sn-glycero-3-phosphocholine + CMP + H+  (cytosol)
   Genes: CHPT1 or CEPT1

16. fatty acyl-CoA reduction (HMR_10061)
   2 H+ + 2 NADPH + acyl-CoA pool => CoA + 2 NADP+ + Hydroxy Alkyl Chain  (peroxisome)
   Genes: FAR2 or FAR1